Carnitine shuttle in an organism or community that the file does not name
Subsystem of Result_A_niger_iMA871 (ankueken/SCC), a genome-scale metabolic model of an organism or community that the file does not name. It holds 40 reactions and 2 genes.

1. Carnitine O-acetyltransferase
   Carnitine + Heptadecanoyl-CoA → Heptadecanoyl-carnitine + CoA
   Genes: g198577 or g120926

2. Carnitine O-acetyltransferase
   Heptadecanoyl-carnitine + CoA → Carnitine + Heptadecanoyl-CoA
   Genes: g198577 or g120926

3. Carnitine O-acetyltransferase
   Carnitine + Octadecanoyl-CoA → CoA + Octadecanoyl-carnitine
   Genes: g198577 or g120926

4. Carnitine O-acetyltransferase
   CoA + Octadecanoyl-carnitine → Carnitine + Octadecanoyl-CoA
   Genes: g198577 or g120926

5. Carnitine O-acetyltransferase
   Carnitine + Nonadecanoyl-CoA → CoA + Nonadecanoyl-carnitine
   Genes: g198577 or g120926

6. Carnitine O-acetyltransferase
   CoA + Nonadecanoyl-carnitine → Carnitine + Nonadecanoyl-CoA
   Genes: g198577 or g120926

7. Carnitine O-acetyltransferase
   Carnitine + Hexadecanoyl-CoA → CoA + Hexadecanoyl-carnitine
   Genes: g198577 or g120926

8. Carnitine O-acetyltransferase
   CoA + Hexadecanoyl-carnitine → Carnitine + Hexadecanoyl-CoA
   Genes: g198577 or g120926

9. Carnitine O-acetyltransferase
   Carnitine + Pentadecanoyl-CoA → CoA + Pentadecanoyl-carnitine
   Genes: g198577 or g120926

10. Carnitine O-acetyltransferase
   CoA + Pentadecanoyl-carnitine → Carnitine + Pentadecanoyl-CoA
   Genes: g198577 or g120926

11. Carnitine O-acetyltransferase
   Carnitine + Tetradecanoyl-CoA → CoA + Tetradecanoyl-carnitine
   Genes: g198577 or g120926

12. Carnitine O-acetyltransferase
   CoA + Tetradecanoyl-carnitine → Carnitine + Tetradecanoyl-CoA
   Genes: g198577 or g120926

13. Carnitine O-acetyltransferase
   Carnitine + Dodecanoyl-CoA → CoA + Dodecanoyl-carnitine
   Genes: g198577 or g120926

14. Carnitine O-acetyltransferase
   CoA + Dodecanoyl-carnitine → Carnitine + Dodecanoyl-CoA
   Genes: g198577 or g120926

15. Carnitine O-acetyltransferase
   Carnitine + Eicosanoyl-CoA → CoA + Eicosanoyl-carnitine
   Genes: g198577 or g120926

16. Carnitine O-acetyltransferase
   CoA + Eicosanoyl-carnitine → Carnitine + Eicosanoyl-CoA
   Genes: g198577 or g120926

17. Carnitine transport reaction
   Carnitine (CARm) + Eicosanoyl-carnitine (C200CAR) → Carnitine (CAR) + Eicosanoyl-carnitine (C200CARm)

18. Carnitine O-acetyltransferase
   Eicosanoyl-carnitine + CoA → Carnitine + Eicosanoyl-CoA
   Genes: g198577 or g120926

19. Carnitine O-acetyltransferase
   Carnitine + Eicosanoyl-CoA → Eicosanoyl-carnitine + CoA
   Genes: g198577 or g120926

20. Carnitine transport reaction
   Carnitine (CARm) + Tetradecanoyl-carnitine (C140CAR) → Carnitine (CAR) + Tetradecanoyl-carnitine (C140CARm)

21. Carnitine O-acetyltransferase
   Tetradecanoyl-carnitine + CoA → Carnitine + Tetradecanoyl-CoA
   Genes: g198577 or g120926

22. Carnitine O-acetyltransferase
   Carnitine + Tetradecanoyl-CoA → Tetradecanoyl-carnitine + CoA
   Genes: g198577 or g120926

23. Carnitine transport reaction
   Carnitine (CARm) + Pentadecanoyl-carnitine (C150CAR) → Carnitine (CAR) + Pentadecanoyl-carnitine (C150CARm)

24. Carnitine O-acetyltransferase
   Pentadecanoyl-carnitine + CoA → Carnitine + Pentadecanoyl-CoA
   Genes: g198577 or g120926

25. Carnitine O-acetyltransferase
   Carnitine + Pentadecanoyl-CoA → Pentadecanoyl-carnitine + CoA
   Genes: g198577 or g120926

26. Carnitine transport reaction
   Carnitine (CARm) + Hexadecanoyl-carnitine (C160CAR) → Carnitine (CAR) + Hexadecanoyl-carnitine (C160CARm)

27. Carnitine O-acetyltransferase
   CoA + Hexadecanoyl-carnitine → Carnitine + Hexadecanoyl-CoA
   Genes: g198577 or g120926

28. Carnitine O-acetyltransferase
   Carnitine + Hexadecanoyl-CoA → CoA + Hexadecanoyl-carnitine
   Genes: g198577 or g120926

29. Carnitine transport reaction
   Carnitine (CARm) + Dodecanoyl-carnitine (C120CAR) → Carnitine (CAR) + Dodecanoyl-carnitine (C120CARm)

30. Carnitine O-acetyltransferase
   CoA + Dodecanoyl-carnitine → Carnitine + Dodecanoyl-CoA
   Genes: g198577 or g120926

31. Carnitine O-acetyltransferase
   Carnitine + Dodecanoyl-CoA → CoA + Dodecanoyl-carnitine
   Genes: g198577 or g120926

32. Carnitine transport reaction
   Heptadecanoyl-carnitine (C170CAR) + Carnitine (CARm) → Carnitine (CAR) + Heptadecanoyl-carnitine (C170CARm)

33. Carnitine O-acetyltransferase
   Heptadecanoyl-carnitine + CoA → Carnitine + Heptadecanoyl-CoA
   Genes: g198577 or g120926

34. Carnitine O-acetyltransferase
   Carnitine + Heptadecanoyl-CoA → Heptadecanoyl-carnitine + CoA
   Genes: g198577 or g120926

35. Carnitine transport reaction
   Carnitine (CARm) + Nonadecanoyl-carnitine (C190CAR) → Carnitine (CAR) + Nonadecanoyl-carnitine (C190CARm)

36. Carnitine O-acetyltransferase
   CoA + Nonadecanoyl-carnitine → Nonadecanoyl-CoA + Carnitine
   Genes: g198577 or g120926

37. Carnitine O-acetyltransferase
   Nonadecanoyl-CoA + Carnitine → CoA + Nonadecanoyl-carnitine
   Genes: g198577 or g120926

38. Carnitine transport reaction
   Carnitine (CARm) + Octadecanoyl-carnitine (C180CAR) → Carnitine (CAR) + Octadecanoyl-carnitine (C180CARm)

39. Carnitine O-acetyltransferase
   CoA + Octadecanoyl-carnitine → Carnitine + Octadecanoyl-CoA
   Genes: g198577 or g120926

40. Carnitine O-acetyltransferase
   Carnitine + Octadecanoyl-CoA → CoA + Octadecanoyl-carnitine
   Genes: g198577 or g120926